AGORA2 Streptococcus mitis SK321: Cell wall biosynthesis
Organism: Streptococcus mitis SK321
60 reactions and 38 genes.

1. R07384 (CDPEAS)
   CMP + 2 proton + Plasmenylethanolamine <=> 1-Alkenyl-2-acylglycerol + CDP-ethanolamine(1-)  (cytosol)
   Genes: SMSK321_RS11420 or WP_000470826.1

2. CDP-glycerol polyglycerophosphate glycerophosphotransferase (CDPGLYCGPT)
   N-Acetyl-beta-D-mannosaminyl-1,4-N-acetyl-D- glucosaminyldiphosphoundecaprenol + 45 CDPglycerol <=> 45 CMP + 45 proton + Prenol-45n teichoic acid  (cytosol)
   Genes: SMSK321_RS05615 and unknown gene

3. D-alanine-polyphosphoribitol ligase (ALAPGPL)
   45 D-alanine + 45 ATP + Prenol-45n teichoic acid => 45 AMP + 45 Water + 45 Diphosphate + Prenol-45n teichoic acid-alanine substituted  (cytosol)
   Genes: SMSK321_RS0102840 and SMSK321_RS10390 and (SMSK321_RS10385 or dltC) and SMSK321_RS10380

4. Teichoic acid D-alanine substituted export (TECAAE)
   Peptidoglycan polymer (n-1 subunits) + Prenol-45n teichoic acid-alanine substituted <=> glycerol teichoic acid (n=45), linked, D-ala substituted + Undecaprenyl phosphate  (cytosol)

5. UDP-N-acetylglucosamine:undecaprenylphosphate N-acetylglucosamine -1-phosphate transferase (ACGAMT), EC 2.7.8.33
   UDP-N-acetyl-alpha-D-glucosamine(2-) + Undecaprenyl phosphate => UMP + Undecaprenyl diphospho N-acetyl-glucosamine  (cytosol)

6. Minor teichoic acid synthesis (n=30) (TECA4S)
   Water + 30 UDP-N-acetyl-D-galactosamine(2-) + 30 UDPglucose <=> minor teichoic acid (acetylgalactosamine glucose phosphate, n=30) + 30 UDP + 30 UMP  (cytosol)

7. phospho-N-acetylmuramoyl-pentapeptide-transferase (gamma-glutamate) (PAPPT2), EC 2.7.8.13
   UDP-N-acetylmuramoyl-L-alanyl-gamma-D-glutamyl-L-lysyl-D-alanyl-D-alanine + Undecaprenyl phosphate => Undecaprenyl-diphospho-N-acetylmuramoyl-L-alanyl-gamma-D-glutamyl-L-lysyl-D-alanyl-D-alanine + UMP  (cytosol)
   Genes: WP_000470826.1 or SMSK321_RS11420

8. UDP-N-acetylglucosamine-N-acetylmuramyl-(pentapeptide)pyrophosphoryl-undecaprenol N-acetylglucosamine transferase (UAGPT2), EC 2.4.1.227
   Undecaprenyl-diphospho-N-acetylmuramoyl-L-alanyl-gamma-D-glutamyl-L-lysyl-D-alanyl-D-alanine + UDP-N-acetyl-alpha-D-glucosamine(2-) => proton + Undecaprenyl-diphospho-N-acetylmuramoyl-(N-acetylglucosamine)-L-alanyl-gamma-D-glutamyl-L-lysyl-D-alanyl-D-alanine + UDP  (cytosol)
   Genes: SMSK321_RS04125 or WP_000724810.1

9. glutamine synthetase (uaaGgla) (GLNSP2), EC 6.3.1.2
   ATP + Ammonium + Undecaprenyl-diphospho-N-acetylmuramoyl-(N-acetylglucosamine)-L-alanyl-gamma-D-glutamyl-L-lysyl-D-alanyl-D-alanine => ADP + proton + hydrogenphosphate + Undecaprenyl-diphospho-N-acetylmuramoyl-(N-acetylglucosamine)-L-alanyl-D-isoglutaminyl-L-lysyl-D-alanyl-D-alanine  (cytosol)
   Genes: SMSK321_RS08575

10. phospho-N-acetylmuramoyl-pentapeptide-transferase (meso-2,6-diaminopimelate) (PAPPT3), EC 2.7.8.13
   Undecaprenyl phosphate + UDP-N-acetylmuramoyl-L-alanyl-D-glutamyl-meso-2,6-diaminopimeloyl-D-alanyl-D-alanine => Undecaprenyl-diphospho-N-acetylmuramoyl-L-alanyl-D-glutamyl-meso-2,6-diaminopimeloyl-D-alanyl-D-alanine + UMP  (cytosol)
   Genes: SMSK321_RS11420 or WP_000470826.1

11. UDP-N-acetylglucosamine-N-acetylmuramyl-(pentapeptide)pyrophosphoryl-undecaprenol N-acetylglucosamine transferase (UAGPT3), EC 2.4.1.227
   UDP-N-acetyl-alpha-D-glucosamine(2-) + Undecaprenyl-diphospho-N-acetylmuramoyl-L-alanyl-D-glutamyl-meso-2,6-diaminopimeloyl-D-alanyl-D-alanine => proton + Undecaprenyl-diphospho-N-acetylmuramoyl-(N-acetylglucosamine)-L-ala-D-glu-meso-2,6-diaminopimeloyl-D-ala-D-ala + UDP  (cytosol)
   Genes: WP_000724810.1 or SMSK321_RS04125

12. glutamine synthetase (uaagmda) (GLNSP3), EC 6.3.1.2
   ATP + Ammonium + Undecaprenyl-diphospho-N-acetylmuramoyl-(N-acetylglucosamine)-L-ala-D-glu-meso-2,6-diaminopimeloyl-D-ala-D-ala => ADP + proton + hydrogenphosphate + Undecaprenyl-diphospho-N-acetylmuramoyl-(N-acetylglucosamine)-L-alanyl-D-glutaminyl-meso-2,6-diaminopimeloyl-D-alanyl-D-alanine  (cytosol)
   Genes: SMSK321_RS08575

13. Peptidoglycan subunit synthesis (PEPGLY)
   Peptidoglycan polymer (n-1 subunits) + proton + Undecaprenyl-diphospho-N-acetylmuramoyl-(N-acetylglucosamine)-L-ala-D-glu-meso-2,6-diaminopimeloyl-D-ala-D-ala => Peptidoglycan polymer (n subunits) + Carbon dioxide + Undecaprenyl diphosphate  (cytosol)
   Genes: SMSK321_RS09435 or SMSK321_RS09145 or SMSK321_RS11465

14. undecaprenyl-diphosphatase (UDCPDP), EC 3.6.1.27
   Water + Undecaprenyl diphosphate => proton + hydrogenphosphate + Undecaprenyl phosphate  (cytosol)
   Genes: WP_000280785.1 or SMSK321_RS11160

15. Teichoic acid glucose substituted export (TECAGE)
   Peptidoglycan polymer (n-1 subunits) + Prenol-45n teichoic acid-glucose substituted <=> glycerol teichoic acid (n=45), linked, glucose substituted + Undecaprenyl phosphate  (cytosol)

16. Teichoic acid unsubstituted export (TECAUE)
   Peptidoglycan polymer (n-1 subunits) + Prenol-45n teichoic acid <=> glycerol teichoic acid (n=45), linked, unsubstituted + Undecaprenyl phosphate  (cytosol)

17. Polyglycerol-phosphate alpha-glucosyltransferase (PGPGT)
   Prenol-45n teichoic acid + 45 UDPglucose <=> 45 proton + Prenol-45n teichoic acid-glucose substituted + 45 UDP  (cytosol)

18. Ethanolamine ammonia-lyase (ETHAAL), EC 4.3.1.7
   Ethanolamine => Acetaldehyde + Ammonium  (cytosol)
   Genes: WP_000567248.1 or SMSK321_RS11580 or SMSK321_RS07140 or SMSK321_RS07155 or SMSK321_RS10805

19. glucosamine-1-phosphate N-acetyltransferase (G1PACT), EC 2.3.1.157
   Acetyl-CoA + D-Glucosamine 1-phosphate => N-Acetyl-D-glucosamine 1-phosphate + Coenzyme A + proton  (cytosol)
   Genes: 585202.3.753_5_4.peg

20. glutamine synthetase (uaaAgld) (GLNSP1), EC 6.3.1.2
   ATP + Ammonium + Undecaprenyl-diphospho-N-acetylmuramoyl-(N-acetylglucosamine)-L-alanyl-D-glutamyl-L-lysyl-D-alanyl-D-alanine => ADP + proton + hydrogenphosphate + Undecaprenyl-diphospho-N-acetylmuramoyl-(N-acetylglucosamine)-L-alanyl-D-glutaminyl-L-lysyl-D-alanyl-D-alanine  (cytosol)
   Genes: SMSK321_RS08575

21. Hexadecanoyl(palmitoyl)-glycerol-3-phosphate O-acyltransferase (HDG3PACT)
   Glycerol 3-phosphate + fa6coa,Iso-C16:0 CoA Isohexadecanoyl-CoA <=> 1-hexadecanoyl-sn-glycerol 3-phosphate + Coenzyme A  (cytosol)
   Genes: WP_000628804.1 or (SMSK321_RS07190 and SMSK321_RS04725)

22. isoheptadecanoyl-UDP-glucosyltransferase (monoglucosyl) (IHDUDPMG)
   1,2-Diisoheptadecanoyl-sn-glycerol + UDPglucose <=> proton + Monoglucosyl-1,2 diisoheptadecanoylglycerol + UDP  (cytosol)

23. isoheptadecanoyl-UDP-glucosyltransferase (diglucosyl) (IHDUDPG)
   Monoglucosyl-1,2 diisoheptadecanoylglycerol + UDPglucose <=> Diglucosyl-1,2 diisoheptadecanoylglycerol + proton + UDP  (cytosol)

24. isoheptadecanoyl-lipoteichoic acid synthesis (n=24), linked, unsubstituted (TECA1SI17), EC 2.7.8.12
   24 CDPglycerol + Diglucosyl-1,2 diisoheptadecanoylglycerol <=> 24 CMP + 24 proton + Isoheptadecanoyllipoteichoic acid (n=24), linked, unsubstituted  (cytosol)
   Genes: SMSK321_RS05615

25. Isoheptadecanoyl-lipoteichoic acid synthesis n=24 linked glucose substituted (TECA2SI17)
   Isoheptadecanoyllipoteichoic acid (n=24), linked, unsubstituted + 24 UDPglucose <=> 24 proton + Isoheptadecanoyllipoteichoic acid (n=24), linked, glucose substituted + 24 UDP  (cytosol)

26. Isoheptadecanoyl-lipoteichoic acid synthesis n=24 unlinked D-alanine substituted (TECA3SI17)
   24 D-alanine + 24 ATP + Isoheptadecanoyllipoteichoic acid (n=24), linked, unsubstituted => 24 AMP + 24 Water + Isoheptadecanoyllipoteichoic acid (n=24), linked, D-alanine substituted + 24 Diphosphate  (cytosol)
   Genes: SMSK321_RS10380

27. isoheptadecanoyl-lipoteichoic acid synthesis (n=24), linked, N-acetylglucosamine substituted (TECA5SI17), EC 2.7.8.-
   Isoheptadecanoyllipoteichoic acid (n=24), linked, unsubstituted + 24 UDP-N-acetyl-alpha-D-glucosamine(2-) <=> 24 proton + Isoheptadecanoyllipoteichoic acid (n=24), linked, N-acetyl-D-glucosamine + 24 UDP  (cytosol)

28. phosphoglucosamine mutase (PGAMT), EC 5.4.2.10
   D-Glucosamine 1-phosphate <=> D-Glucosamine 6-phosphate  (cytosol)
   Genes: 585202.3.139_3.peg

29. Stearoyl-glycerol-3-phosphate O-acyltransferase (SGAT)
   Glycerol 3-phosphate + Stearoyl-CoA (n-C18:0CoA) => 1-octadecanoyl-sn-glycerol 3-phosphate + Coenzyme A  (cytosol)
   Genes: WP_000628804.1 or (SMSK321_RS04725 and SMSK321_RS07190)

30. Stearoyl-UDP-glucosyltransferase monoglucosyl (SUDPMGT)
   1,2-Diacyl-sn-glycerol (dioctadecanoyl, n-C18:0) + UDPglucose => proton + Monoglucosyl-1,2 distearoylglycerol + UDP  (cytosol)

31. Stearoyl-UDP-glucosyltransferase diglucosyl (SUDPDGT)
   Monoglucosyl-1,2 distearoylglycerol + UDPglucose => Diglucosyl-1,2 distearoylglycerol + proton + UDP  (cytosol)

32. stearoyl-lipoteichoic acid synthesis (n=24), linked, unsubstituted (TECA1S180), EC 2.7.8.12
   24 CDPglycerol + Diglucosyl-1,2 distearoylglycerol <=> 24 CMP + 24 proton + Stearoyllipoteichoic acid (n=24), linked, unsubstituted  (cytosol)
   Genes: SMSK321_RS05615

33. Stearoyl-lipoteichoic acsd synthesis n=24 linked glucose substituted (TECA2S180)
   Stearoyllipoteichoic acid (n=24), linked, unsubstituted + 24 UDPglucose <=> 24 proton + Stearoyllipoteichoic acid (n=24), linked, glucose substituted + 24 UDP  (cytosol)

34. Stearoyl-lipoteichoic acid synthesis n=24 unlinked D-alanine substituted (TECA3S180)
   24 D-alanine + 24 ATP + Stearoyllipoteichoic acid (n=24), linked, unsubstituted => 24 AMP + 24 Water + 24 Diphosphate + Stearoyllipoteichoic acid (n=24), linked, D-alanine substituted  (cytosol)
   Genes: SMSK321_RS10380

35. stearoyl-lipoteichoic acid synthesis (n=24), linked, N-acetylglucosamine substituted (TECA5S180), EC 2.7.8.-
   Stearoyllipoteichoic acid (n=24), linked, unsubstituted + 24 UDP-N-acetyl-alpha-D-glucosamine(2-) <=> 24 proton + Stearoyllipoteichoic acid (n=24), linked, N-acetyl-D-glucosamine + 24 UDP  (cytosol)

36. Tetradecanoyl-CoA(myristoyl)-glycerol-3-phosphate O-acyltransferase (TDG3PACT)
   Glycerol 3-phosphate + Tetradecanoyl-CoA (n-C14:0CoA) <=> 1-tetradecanoyl-sn-glycerol 3-phosphate + Coenzyme A  (cytosol)
   Genes: WP_000628804.1 or (SMSK321_RS07190 and SMSK321_RS04725)

37. myristoyl-lipoteichoic acid synthesis (n=24), linked, unsubstituted (TECA1S140), EC 2.7.8.12
   24 CDPglycerol + Diglucosyl-1,2 dimyristoylglycerol <=> 24 CMP + 24 proton + Myristoyllipoteichoic acid (n=24), linked, unsubstituted  (cytosol)
   Genes: SMSK321_RS05615

38. Myristoyl-lipoteichoic acid synthesis n=24 unlinked D-alanine substituted (TECA3S140)
   24 D-alanine + 24 ATP + Myristoyllipoteichoic acid (n=24), linked, unsubstituted => 24 AMP + 24 Water + Myristoyllipoteichoic acid (n=24), linked, D-alanine substituted + 24 Diphosphate  (cytosol)
   Genes: SMSK321_RS10380

39. palmitoyl-lipoteichoic acid synthesis (n=24), linked, unsubstituted (TECA1S160), EC 2.7.8.12
   24 CDPglycerol + Diglucosyl-1,2 dipalmitoylglycerol <=> 24 CMP + 24 proton + Palmitoyllipoteichoic acid (n=24), linked, unsubstituted  (cytosol)
   Genes: SMSK321_RS05615

40. Palmitoyl-lipoteichoic acid synthesis n=24 unlinked D-alanine substituted (TECA3S160)
   24 D-alanine + 24 ATP + Palmitoyllipoteichoic acid (n=24), linked, unsubstituted => 24 AMP + 24 Water + Palmitoyllipoteichoic acid (n=24), linked, D-alanine substituted + 24 Diphosphate  (cytosol)
   Genes: SMSK321_RS10380

41. anteisopentadecanoyl-lipoteichoic acid synthesis (n=24), linked, unsubstituted (TECA1SAI15), EC 2.7.8.12
   24 CDPglycerol + Diglucosyl-1,2 dianteisopentadecanoylglycerol <=> Anteisopentadecanoyllipoteichoic acid (n=24), linked, unsubstituted + 24 CMP + 24 proton  (cytosol)
   Genes: SMSK321_RS05615

42. Anteisopentadecanoyl-lipoteichoic acid synthesis n=24 unlinked D-alanine substituted (TECA3SAI15)
   Anteisopentadecanoyllipoteichoic acid (n=24), linked, unsubstituted + 24 D-alanine + 24 ATP => Anteisopentadecanoyllipoteichoic acid (n=24), linked, D-alanine substituted + 24 AMP + 24 Water + 24 Diphosphate  (cytosol)
   Genes: SMSK321_RS10380

43. anteisoheptadecanoyl-lipoteichoic acid synthesis (n=24), linked, unsubstituted (TECA1SAI17), EC 2.7.8.12
   24 CDPglycerol + Diglucosyl-1,2 dianteisoheptadecanoylglycerol <=> Anteisoheptadecanoyllipoteichoic acid (n=24), linked, unsubstituted + 24 CMP + 24 proton  (cytosol)
   Genes: SMSK321_RS05615

44. Anteisoheptadecanoyl-lipoteichoic acid synthesis n=24 linked glucose substituted (TECA2SAI17)
   Anteisoheptadecanoyllipoteichoic acid (n=24), linked, unsubstituted + 24 UDPglucose <=> Anteisoheptadecanoyllipoteichoic acid (n=24), linked, glucose substituted + 24 proton + 24 UDP  (cytosol)

45. Anteisoheptadecanoyl-lipoteichoic acid synthesis n=24 unlinked D-alanine substituted (TECA3SAI17)
   Anteisoheptadecanoyllipoteichoic acid (n=24), linked, unsubstituted + 24 D-alanine + 24 ATP => Anteisoheptadecanoyllipoteichoic acid (n=24), linked, D-alanine substituted + 24 AMP + 24 Water + 24 Diphosphate  (cytosol)
   Genes: SMSK321_RS10380

46. anteisoheptadecanoyl-lipoteichoic acid synthesis (n=24), linked, N-acetylglucosamine substituted (TECA5SAI17), EC 2.7.8.-
   Anteisoheptadecanoyllipoteichoic acid (n=24), linked, unsubstituted + 24 UDP-N-acetyl-alpha-D-glucosamine(2-) <=> Anteisoheptadecanoyllipoteichoic acid (n=24), linked, N-acetyl-D-glucosamine + 24 proton + 24 UDP  (cytosol)

47. isotetradecanoyl-lipoteichoic acid synthesis (n=24), linked, unsubstituted (TECA1SI14), EC 2.7.8.12
   24 CDPglycerol + Diglucosyl-1,2 diisotetradecanoylglycerol <=> 24 CMP + 24 proton + Isotetradecanoyllipoteichoic acid (n=24), linked, unsubstituted  (cytosol)
   Genes: SMSK321_RS05615

48. Isotetradecanoyl-lipoteichoic acid synthesis n=24 unlinked D-alanine substituted (TECA3SI14)
   24 D-alanine + 24 ATP + Isotetradecanoyllipoteichoic acid (n=24), linked, unsubstituted => 24 AMP + 24 Water + Isotetradecanoyllipoteichoic acid (n=24), linked, D-alanine substituted + 24 Diphosphate  (cytosol)
   Genes: SMSK321_RS10380

49. isopentadecanoyl-lipoteichoic acid synthesis (n=24), linked, unsubstituted (TECA1SI15), EC 2.7.8.12
   24 CDPglycerol + Diglucosyl-1,2 diisopentadecanoylglycerol <=> 24 CMP + 24 proton + Isopentadecanoyllipoteichoic acid (n=24), linked, unsubstituted  (cytosol)
   Genes: SMSK321_RS05615

50. Isopentadecanoyl-lipoteichoic acid synthesis n=24 unlinked D-alanine substituted (TECA3SI15)
   24 D-alanine + 24 ATP + Isopentadecanoyllipoteichoic acid (n=24), linked, unsubstituted => 24 AMP + 24 Water + Isopentadecanoyllipoteichoic acid (n=24), linked, D-alanine substituted + 24 Diphosphate  (cytosol)
   Genes: SMSK321_RS10380

51. isohexadecanoyl-lipoteichoic acid synthesis (n=24), linked, unsubstituted (TECA1SI16), EC 2.7.8.12
   24 CDPglycerol + Diglucosyl-1,2 diisohexadecanoylglycerol <=> 24 CMP + 24 proton + Isohexadecanoyllipoteichoic acid (n=24), linked, unsubstituted  (cytosol)
   Genes: SMSK321_RS05615

52. Isohexadecanoyl-lipoteichoic acid synthesis n=24 unlinked D-alanine substituted (TECA3SI16)
   24 D-alanine + 24 ATP + Isohexadecanoyllipoteichoic acid (n=24), linked, unsubstituted => 24 AMP + 24 Water + Isohexadecanoyllipoteichoic acid (n=24), linked, D-alanine substituted + 24 Diphosphate  (cytosol)
   Genes: SMSK321_RS10380

53. UDP-N-acetylenolpyruvoylglucosamine reductase (UAPGR), EC 1.1.1.158
   proton + Nicotinamide adenine dinucleotide phosphate - reduced + UDP-N-acetyl-3-O-(1-carboxyvinyl)-D-glucosamine => Nicotinamide adenine dinucleotide phosphate + UDP-N-acetylmuramate  (cytosol)
   Genes: WP_000111598.1 or WP_000847064.1 or SMSK321_RS06885

54. UDP-N-acetylmuramoyl-L-alanine synthetase (UAMAS), EC 6.3.2.8
   L-alanine + ATP + UDP-N-acetylmuramate => ADP + proton + hydrogenphosphate + UDP-N-acetylmuramoyl-L-alanine  (cytosol)
   Genes: SMSK321_RS03885

55. UDP-N-acetylmuramoyl-L-alanyl-D-glutamate synthetase (UAMAGS), EC 6.3.2.9
   ATP + D-Glutamate + UDP-N-acetylmuramoyl-L-alanine => ADP + proton + hydrogenphosphate + UDP-N-acetylmuramoyl-L-alanyl-D-glutamate  (cytosol)
   Genes: WP_000863055.1 or SMSK321_RS04120

56. UDP-N-acetylmuramoyl-L-alanyl-D-glutamate:L-lysine ligase (AMAGLL)
   ATP + L-lysine + UDP-N-acetylmuramoyl-L-alanyl-D-glutamate <=> ADP + proton + hydrogenphosphate + UDP-N-acetylmuramoyl-L-alanyl-alpha-D-glutamyl-L-lysine  (cytosol)
   Genes: WP_000834330.1 or SMSK321_RS09415

57. UDP-N-acetylmuramoyl-L-alanyl-D-glutamyl-meso-2,6-diaminopimelate synthetase (UAAGDS), EC 6.3.2.13
   meso-2,6-Diaminoheptanedioate + ATP + UDP-N-acetylmuramoyl-L-alanyl-D-glutamate => ADP + proton + hydrogenphosphate + UDP-N-acetylmuramoyl-L-alanyl-D-gamma-glutamyl-meso-2,6-diaminopimelate  (cytosol)
   Genes: WP_000590323.1 or WP_000892238.1

58. UDP-N-acetylmuramoyl-L-alanyl-D-glutamyl-meso-2,6-diaminopimeloyl-D-alanyl-D-alanine synthetase (UGMDDS), EC 6.3.2.15
   D-Alanyl-D-alanine + ATP + UDP-N-acetylmuramoyl-L-alanyl-D-gamma-glutamyl-meso-2,6-diaminopimelate => ADP + proton + hydrogenphosphate + UDP-N-acetylmuramoyl-L-alanyl-D-glutamyl-meso-2,6-diaminopimeloyl-D-alanyl-D-alanine  (cytosol)

59. Undecaprenyl diphosphate synthase (UDCPDPS), EC 2.5.1.31
   Farnesyl diphosphate + 8 Isopentenyl diphosphate => 8 Diphosphate + Undecaprenyl diphosphate  (cytosol)
   Genes: SMSK321_RS0102690

60. URFGTT, EC 2.1.1.-
   2-Octaprenyl-6-methoxy-1,4-benzoquinone + S-Adenosyl-L-methionine => 2-Octaprenyl-3-methyl-6-methoxy-1,4-benzoquinone + S-Adenosyl-L-homocysteine + proton  (cytosol)
   Genes: 585202.3.120_13.peg

Genes: SMSK321_RS0102840, SMSK321_RS10390, SMSK321_RS10385, dltC, SMSK321_RS10380, WP_000834330.1, SMSK321_RS09415, SMSK321_RS11420, WP_000470826.1, SMSK321_RS05615, WP_000567248.1, SMSK321_RS11580, SMSK321_RS07140, SMSK321_RS07155, SMSK321_RS10805, 585202.3.753_5_4.peg, SMSK321_RS08575, WP_000628804.1, SMSK321_RS07190, SMSK321_RS04725, SMSK321_RS09435, SMSK321_RS09145, SMSK321_RS11465, 585202.3.139_3.peg, WP_000590323.1, WP_000892238.1, SMSK321_RS04125, WP_000724810.1, WP_000863055.1, SMSK321_RS04120, SMSK321_RS03885, WP_000111598.1, WP_000847064.1, SMSK321_RS06885, WP_000280785.1, SMSK321_RS11160, SMSK321_RS0102690, 585202.3.120_13.peg